One subsystem of SRR22360827_bin.14 (ParkinsonLab/Chicken_microbiome), a genome-scale metabolic model of an organism or community that the file does not name: 4 reactions and 1 gene.
The model file names no subsystems; reactions are grouped by the subsystem or pathway that their identifiers have in BiGG, VMH, KEGG or MetaCyc, so a group may be only a fragment of its pathway.

1. D-fructose-1,6-bisphosphate D-glyceraldehyde-3-phosphate-lyase (glycerone-phosphate-forming), EC 4.1.2.13, 4.1.2.7
   D-fructose-1,6-bisphosphate ⇌ Glycerone-phosphate + Glyceraldehyde3-phosphate  (cytosol)
   Genes: k141_48391_2118_2795

2. Sedoheptulose 1,7-bisphosphate D-glyceraldehyde-3-phosphate-lyase, EC 4.1.2.13, 4.1.2.7
   Sedoheptulose 1,7-bisphosphate ⇌ Glycerone-phosphate + D-Erythrose4-phosphate  (cytosol)
   Genes: k141_48391_2118_2795

3. D-Fructose 1-phosphate D-glyceraldehyde-3-phosphate-lyase, EC 4.1.2.13, 4.1.2.7
   D-fructose-1-phosphate ⇌ D-Glyceraldehyde + Glycerone-phosphate  (cytosol)
   Genes: k141_48391_2118_2795

4. beta-D-fructose-1,6-bisphosphate D-glyceraldehyde-3-phosphate-lyase (glycerone-phosphate-forming), EC 4.1.2.13, 4.1.2.7
   1,6-di-O-phosphonato-beta-D-fructofuranose ⇌ Glycerone-phosphate + Glyceraldehyde3-phosphate  (cytosol)
   Genes: k141_48391_2118_2795

Subsystem: pentose phosphate pathway (non-oxidative branch) II